Cardiolipin Biosynthesis CL(8:0/12:0/16:0/i-21:0) (SMP0305011)

Organism: Mus musculus
Category: Metabolite Pathway / Metabolic

Summary
Cardiolipin (CL) is an important component of the inner mitochondrial membrane where it constitutes about 20% of the total lipid composition. It is essential for the optimal function of numerous enzymes that are involved in mitochondrial energy metabolism (Wikipedia). Cardiolipin biosynthesis occurs mainly in the mitochondria, but there also exists an alternative synthesis route for CDP-diacylglycerol that takes place in the endoplasmic reticulum. This second route may supplement this pathway. All membrane-localized enzymes are coloured dark green in the image. First, dihydroxyacetone phosphate (or glycerone phosphate) from glycolysis is used by the cytosolic enzyme glycerol-3-phosphate dehydrogenase [NAD(+)] to synthesize sn-glycerol 3-phosphate. Second, the mitochondrial outer membrane enzyme glycerol-3-phosphate acyltransferase esterifies an acyl-group to the sn-1 position of sn-glycerol 3-phosphate to form 1-acyl-sn-glycerol 3-phosphate (lysophosphatidic acid or LPA). Third, the enzyme 1-acyl-sn-glycerol-3-phosphate acyltransferase converts LPA into phosphatidic acid (PA or 1,2-diacyl-sn-glycerol 3-phosphate) by esterifying an acyl-group to the sn-2 position of the glycerol backbone. PA is then transferred to the inner mitochondrial membrane to continue cardiolipin synthesis. Fourth, magnesium-dependent phosphatidate cytidylyltransferase catalyzes the conversion of PA into CDP-diacylglycerol. Fifth, CDP-diacylglycerol--glycerol-3-phosphate 3-phosphatidyltransferase synthesizes phosphatidylglycerophosphate (PGP). Sixth, phosphatidylglycerophosphatase and protein-tyrosine phosphatase dephosphorylates PGP to form phosphatidylglycerol (PG). Last, cardiolipin synthase catalyzes the synthesis of cardiolipin by transferring a phosphatidyl group from a second CDP-diacylglycerol to PG. It requires a divalent metal cation cofactor.

References
PMID 3027100, PMID 3755721, PMID 3015943, PMID 1721057, PMID 16682971, PMID 16141072